DP (cumbof/muODE): stearate biosynthesis IV
Organism: an organism or community that the file does not name
100 reactions and 11 genes.

1. Butanoate:CoA ligase (AMP-forming), EC 6.2.1.2, 6.2.1.3
   ATP + CoA + Butyrate → PPi + H+ + AMP + Butyryl-CoA  (cytosol)
   Genes: DS996354_1_40 or DS996359_1_150 or DS996359_1_69
   KEGG R01176; MetaNetX MNXR106852

2. Palmitate:CoA ligase (AMP-forming), EC 6.2.1.2, 6.2.1.3
   ATP + CoA + Palmitate → PPi + H+ + AMP + Palmitoyl-CoA  (cytosol)
   Genes: DS996354_1_40 or DS996359_1_150 or DS996359_1_69
   KEGG R01280; MetaNetX MNXR99153

3. FACOAL140(ISO), EC 6.2.1.2, 6.2.1.3
   ATP + CoA + fa1 → PPi + AMP + fa1coa  (cytosol)
   Genes: DS996354_1_40 or DS996359_1_150 or DS996359_1_69

4. FACOAL150(anteiso), EC 6.2.1.2, 6.2.1.3
   ATP + CoA + fa4 → PPi + AMP + fa4coa  (cytosol)
   Genes: DS996354_1_40 or DS996359_1_150 or DS996359_1_69

5. FACOAL150(ISO), EC 6.2.1.2, 6.2.1.3
   ATP + CoA + fa3 → PPi + AMP + fa3coa  (cytosol)
   Genes: DS996354_1_40 or DS996359_1_150 or DS996359_1_69

6. FACOAL160(ISO), EC 6.2.1.2, 6.2.1.3
   ATP + CoA + fa6 → PPi + AMP + fa6coa  (cytosol)
   Genes: DS996354_1_40 or DS996359_1_150 or DS996359_1_69

7. FACOAL170(anteiso), EC 6.2.1.2, 6.2.1.3
   ATP + CoA + fa12 → PPi + AMP + fa12coa  (cytosol)
   Genes: DS996354_1_40 or DS996359_1_150 or DS996359_1_69

8. FACOAL170(ISO), EC 6.2.1.2, 6.2.1.3
   ATP + CoA + fa11 → PPi + AMP + fa11coa  (cytosol)
   Genes: DS996354_1_40 or DS996359_1_150 or DS996359_1_69

9. (3R)-3-Hydroxybutanoyl-[acyl-carrier-protein] hydro-lyase, EC 4.2.1.59
   (R)-3-Hydroxybutanoyl-[acyl-carrier protein] → H2O + But-2-enoyl-[acyl-carrier protein]  (cytosol)
   Genes: DS996359_1_729
   KEGG R04428; MetaNetX MNXR94886

10. 3-hydroxyacyl-[acyl-carrier-protein] dehydratase (n-C4:0), EC 4.2.1.59
   (R)-3-Hydroxyacyl-[acyl-carrier protein] ⇌ H2O + But-2-enoyl-[acyl-carrier protein]  (cytosol)
   Genes: DS996359_1_729

11. (3R)-3-Hydroxybutanoyl-[acyl-carrier-protein] hydro-lyase, EC 2.3.1.85, 2.3.1.86
   D-3-Hydroxyhexanoyl-[acp] ⇌ H2O + (2E)-Hexenoyl-[acp]  (cytosol)
   Genes: DS996351_1_210 or DS996354_1_40 or DS996359_1_150 or DS996359_1_69 or DS996359_1_729
   KEGG R04954; MetaNetX MNXR94887

12. (3R)-3-Hydroxypalmitoyl-[acyl-carrier-protein] hydro-lyase, EC 2.3.1.85, 2.3.1.86
   R-3-hydroxypalmitoyl-acyl-carrierprotein- ⇌ H2O + (2E)-Hexadecenoyl-[acp]  (cytosol)
   Genes: DS996351_1_210 or DS996354_1_40 or DS996359_1_150 or DS996359_1_69 or DS996359_1_729
   KEGG R04544; MetaNetX MNXR94881

13. (3R)-3-Hydroxybutanoyl-[acyl-carrier-protein] hydro-lyase, EC 2.3.1.85, 2.3.1.86
   (R)-3-Hydroxyoctanoyl-[acyl-carrier protein] → H2O + (2E)-Octenoyl-[acp]  (cytosol)
   Genes: DS996351_1_210 or DS996354_1_40 or DS996359_1_150 or DS996359_1_69 or DS996359_1_729
   KEGG R04537; MetaNetX MNXR94888

14. (3R)-3-Hydroxypalmitoyl-[acyl-carrier-protein] hydro-lyase, EC 2.3.1.85, 2.3.1.86
   HMA ⇌ H2O + (2E)-Tetradecenoyl-[acp]  (cytosol)
   Genes: DS996351_1_210 or DS996354_1_40 or DS996359_1_150 or DS996359_1_69 or DS996359_1_729
   KEGG R04568; MetaNetX MNXR94879

15. (3R)-3-Hydroxypalmitoyl-[acyl-carrier-protein]:NADP+ oxidoreductase, EC 2.3.1.85, 2.3.1.86
   NADP + R-3-hydroxypalmitoyl-acyl-carrierprotein- ⇌ H+ + NADPH + 3-oxohexadecanoyl-acp  (cytosol)
   Genes: DS996351_1_161 or DS996351_1_210 or DS996354_1_40 or DS996359_1_150 or DS996359_1_69
   KEGG R04543; MetaNetX MNXR94946

16. (3R)-3-Hydroxyhexanoyl-[acyl-carrier-protein]:NADP+ oxidoreductase, EC 2.3.1.85, 2.3.1.86
   NADP + D-3-Hydroxyhexanoyl-[acp] ⇌ H+ + NADPH + 3-Oxohexanoyl-[acp]  (cytosol)
   Genes: DS996351_1_161 or DS996351_1_210 or DS996354_1_40 or DS996359_1_150 or DS996359_1_69
   KEGG R04953; MetaNetX MNXR94952

17. (3R)-3-Hydroxybutanoyl-[acyl-carrier protein]:NADP+ oxidoreductase, EC 2.3.1.85, 2.3.1.86
   NADP + (R)-3-Hydroxybutanoyl-[acyl-carrier protein] ⇌ H+ + NADPH + Acetoacetyl-ACP  (cytosol)
   Genes: DS996351_1_161 or DS996351_1_210 or DS996354_1_40 or DS996359_1_150 or DS996359_1_69
   KEGG R04533; MetaNetX MNXR94951

18. (3R)-3-Hydroxydodecanoyl-[acyl-carrier-protein]:NADP+ oxidoreductase, EC 2.3.1.85, 2.3.1.86
   NADP + D-3-Hydroxydodecanoyl-[acp] ⇌ H+ + NADPH + 3-oxododecanoyl-acp  (cytosol)
   Genes: DS996351_1_161 or DS996351_1_210 or DS996354_1_40 or DS996359_1_150 or DS996359_1_69
   KEGG R04964; MetaNetX MNXR94942

19. (3R)-3-Hydroxyoctanoyl-[acyl-carrier-protein]:NADP+ oxidoreductase, EC 2.3.1.85, 2.3.1.86
   NADP + (R)-3-Hydroxyoctanoyl-[acyl-carrier protein] ⇌ H+ + NADPH + 3-oxooctanoyl-acp  (cytosol)
   Genes: DS996351_1_161 or DS996351_1_210 or DS996354_1_40 or DS996359_1_150 or DS996359_1_69
   KEGG R04536; MetaNetX MNXR94953

20. (3R)-3-Hydroxytetradecanoyl-[acyl-carrier-protein]:NADP+ oxidoreductase, EC 2.3.1.85, 2.3.1.86
   NADP + HMA ⇌ H+ + NADPH + 3-oxotetradecanoyl-acp  (cytosol)
   Genes: DS996351_1_161 or DS996351_1_210 or DS996354_1_40 or DS996359_1_150 or DS996359_1_69
   KEGG R04566; MetaNetX MNXR94944

21. Octanoyl-[acyl-carrier protein]:malonyl-[acyl-carrier-protein] C-acyltransferase (decarboxylating), EC 2.3.1.85, 2.3.1.86
   H+ + Octanoyl-ACP + Malonyl-acyl-carrierprotein- → CO2 + 3-oxodecanoyl-acp + ACP  (cytosol)
   Genes: DS996351_1_159 or DS996351_1_162 or DS996354_1_40 or DS996359_1_150 or DS996359_1_69
   KEGG R04960; MetaNetX MNXR109251

22. (3R)-3-Hydroxydecanoyl-[acyl-carrier-protein]:NADP+ oxidoreductase, EC 2.3.1.85, 2.3.1.86
   H+ + NADPH + 3-oxodecanoyl-acp → NADP + (R)-3-Hydroxydecanoyl-[acyl-carrier protein]  (cytosol)
   Genes: DS996351_1_161 or DS996351_1_210 or DS996354_1_40 or DS996359_1_150 or DS996359_1_69
   KEGG R04534; MetaNetX MNXR94941

23. (3R)-3-Hydroxybutanoyl-[acyl-carrier-protein] hydro-lyase, EC 2.3.1.85, 2.3.1.86
   (R)-3-Hydroxydecanoyl-[acyl-carrier protein] ⇌ H2O + (2E)-Decenoyl-[acp]  (cytosol)
   Genes: DS996351_1_210 or DS996354_1_40 or DS996359_1_150 or DS996359_1_69 or DS996359_1_729
   KEGG R04535; MetaNetX MNXR94876

24. Tetradecanoyl-[acyl-carrier protein]:malonyl-[acyl-carrier-protein] C-acyltransferase (decarboxylating), EC 2.3.1.85, 2.3.1.86
   H+ + Myristoyl-ACP + Malonyl-acyl-carrierprotein- → CO2 + 3-oxohexadecanoyl-acp + ACP  (cytosol)
   Genes: DS996351_1_159 or DS996351_1_162 or DS996354_1_40 or DS996359_1_150 or DS996359_1_69
   KEGG R04968; MetaNetX MNXR109257

25. dodecanoyl-[acyl-carrier-protein]:malonyl-[acyl-carrier-protein] C-acyltransferase (decarboxylating), EC 2.3.1.85, 2.3.1.86
   H+ + Dodecanoyl-ACP + Malonyl-acyl-carrierprotein- → CO2 + 3-oxotetradecanoyl-acp + ACP  (cytosol)
   Genes: DS996351_1_159 or DS996351_1_162 or DS996354_1_40 or DS996359_1_150 or DS996359_1_69
   KEGG R04726; MetaNetX MNXR109082

26. butyryl-[acyl-carrier protein]:malonyl-[acyl-carrier-protein] C-acyltransferase (decarboxylating), EC 2.3.1.85, 2.3.1.86
   H+ + Butyryl-ACP + Malonyl-acyl-carrierprotein- → CO2 + 3-Oxohexanoyl-[acp] + ACP  (cytosol)
   Genes: DS996351_1_159 or DS996351_1_162 or DS996354_1_40 or DS996359_1_150 or DS996359_1_69
   KEGG R04952; MetaNetX MNXR109245

27. Acyl-[acyl-carrier-protein]:malonyl-[acyl-carrier-protein] C-acyltransferase (decarboxylating), EC 2.3.1.85, 2.3.1.86
   H+ + Malonyl-acyl-carrierprotein- + Acetyl-ACP → CO2 + Acetoacetyl-ACP + ACP  (cytosol)
   Genes: DS996351_1_159 or DS996351_1_162 or DS996354_1_40 or DS996359_1_150 or DS996359_1_69
   KEGG R04355; MetaNetX MNXR100912

28. Decanoyl-[acyl-carrier protein]:malonyl-[acyl-carrier-protein] C-acyltransferase (decarboxylating), EC 2.3.1.85, 2.3.1.86
   H+ + Decanoyl-ACP + Malonyl-acyl-carrierprotein- → CO2 + 3-oxododecanoyl-acp + ACP  (cytosol)
   Genes: DS996351_1_159 or DS996351_1_162 or DS996354_1_40 or DS996359_1_150 or DS996359_1_69
   KEGG R04963; MetaNetX MNXR109254

29. hexanoyl-[acyl-carrier protein]:malonyl-[acyl-carrier-protein] C-acyltransferase (decarboxylating), EC 2.3.1.85, 2.3.1.86
   H+ + Hexanoyl-ACP + Malonyl-acyl-carrierprotein- → CO2 + 3-oxooctanoyl-acp + ACP  (cytosol)
   Genes: DS996351_1_159 or DS996351_1_162 or DS996354_1_40 or DS996359_1_150 or DS996359_1_69
   KEGG R04957; MetaNetX MNXR109248

30. 4-methyl-3-oxo-hexanoyl-ACP:NADP+ oxidoreductase, EC 1.1.1.100
   H+ + NADPH + 4-methyl-3-oxo-hexanoyl-ACP ⇌ NADP + 4-methyl-3-hydroxy-hexanoyl-ACP  (cytosol)
   Genes: DS996351_1_161

31. 6-methyl-3-oxo-octanoyl-ACP:NADP+ oxidoreductase, EC 1.1.1.100
   H+ + NADPH + 6-methyl-3-oxo-octanoyl-ACP ⇌ NADP + 6-methyl-3-hydroxy-octanoyl-ACP  (cytosol)
   Genes: DS996351_1_161

32. 8-methyl-3-oxo-decanoyl-ACP:NADP+ oxidoreductase, EC 1.1.1.100
   H+ + NADPH + 8-methyl-3-oxo-decanoyl-ACP ⇌ NADP + 8-methyl-3-hydroxy-decanoyl-ACP  (cytosol)
   Genes: DS996351_1_161

33. 10-methyl-3-oxo-dodecanoyl-ACP:NADP+ oxidoreductase, EC 1.1.1.100
   H+ + NADPH + 10-methyl-3-oxo-dodecanoyl-ACP ⇌ NADP + 10-methyl-3-hydroxy-dodecanoyl-ACP  (cytosol)
   Genes: DS996351_1_161

34. 12-methyl-3-oxo-tetra-decanoyl-ACP:NADP+ oxidoreductase, EC 1.1.1.100
   H+ + NADPH + 12-methyl-3-oxo-tetra-decanoyl-ACP ⇌ NADP + 12-methyl-3-hydroxy-tetra-decanoyl-ACP  (cytosol)
   Genes: DS996351_1_161

35. 14-methyl-3-oxo-hexa-decanoyl-ACP:NADP+ oxidoreductase, EC 1.1.1.100
   H+ + NADPH + 14-methyl-3-oxo-hexa-decanoyl-ACP ⇌ NADP + 14-methyl-3-hydroxy-hexa-decanoyl-ACP  (cytosol)
   Genes: DS996351_1_161

36. 5-methyl-3-oxo-hexanoyl-ACP:NADP+ oxidoreductase, EC 1.1.1.100
   H+ + NADPH + 5-methyl-3-oxo-hexanoyl-ACP ⇌ NADP + 5-methyl-3-hydroxy-hexanoyl-ACP  (cytosol)
   Genes: DS996351_1_161

37. 7-methyl-3-oxo-octanoyl-ACP:NADP+ oxidoreductase, EC 1.1.1.100
   H+ + NADPH + 7-methyl-3-oxo-octanoyl-ACP ⇌ NADP + 7-methyl-3-hydroxy-octanoyl-ACP  (cytosol)
   Genes: DS996351_1_161

38. 9-methyl-3-oxo-decanoyl-ACP:NADP+ oxidoreductase, EC 1.1.1.100
   H+ + NADPH + 9-methyl-3-oxo-decanoyl-ACP ⇌ NADP + 9-methyl-3-hydroxy-decanoyl-ACP  (cytosol)
   Genes: DS996351_1_161

39. 11-methyl-3-oxo-dodecanoyl-ACP:NADP+ oxidoreductase, EC 1.1.1.100
   H+ + NADPH + 11-methyl-3-oxo-dodecanoyl-ACP ⇌ NADP + 11-methyl-3-hydroxy-dodecanoyl-ACP  (cytosol)
   Genes: DS996351_1_161

40. 13-methyl-3-oxo-tetra-decanoyl-ACP:NADP+ oxidoreductase, EC 1.1.1.100
   H+ + NADPH + 13-methyl-3-oxo-tetra-decanoyl-ACP ⇌ NADP + 13-methyl-3-hydroxy-tetra-decanoyl-ACP  (cytosol)
   Genes: DS996351_1_161

41. 15-methyl-3-oxo-hexa-decanoyl-ACP:NADP+ oxidoreductase, EC 1.1.1.100
   H+ + NADPH + 15-methyl-3-oxo-hexa-decanoyl-ACP ⇌ NADP + 15-methyl-3-hydroxy-hexa-decanoyl-ACP  (cytosol)
   Genes: DS996351_1_161

42. 4-methyl-3-oxo-pentanoyl-ACP:NADP+ oxidoreductase, EC 1.1.1.100
   H+ + NADPH + 4-methyl-3-oxo-pentanoyl-ACP ⇌ NADP + 4-methyl-3-hydroxy-pentanoyl-ACP  (cytosol)
   Genes: DS996351_1_161

43. 6-methyl-3-oxo-heptanoyl-ACP:NADP+ oxidoreductase, EC 1.1.1.100
   H+ + NADPH + 6-methyl-3-oxo-heptanoyl-ACP ⇌ NADP + 6-methyl-3-hydroxy-heptanoyl-ACP  (cytosol)
   Genes: DS996351_1_161

44. 8-methyl-3-oxo-nonanoyl-ACP:NADP+ oxidoreductase, EC 1.1.1.100
   H+ + NADPH + 8-methyl-3-oxo-nonanoyl-ACP ⇌ NADP + 8-methyl-3-hydroxy-nonanoyl-ACP  (cytosol)
   Genes: DS996351_1_161

45. 10-methyl-3-oxo-undecanoyl-ACP:NADP+ oxidoreductase, EC 1.1.1.100
   H+ + NADPH + 10-methyl-3-oxo-undecanoyl-ACP ⇌ NADP + 10-methyl-3-hydroxy-undecanoyl-ACP  (cytosol)
   Genes: DS996351_1_161

46. 12-methyl-3-oxo-tridecanoyl-ACP:NADP+ oxidoreductase, EC 1.1.1.100
   H+ + NADPH + 12-methyl-3-oxo-tridecanoyl-ACP ⇌ NADP + 12-methyl-3-hydroxy-tridecanoyl-ACP  (cytosol)
   Genes: DS996351_1_161

47. 14-methyl-3-oxo-pentadecanoyl-ACP:NADP+ oxidoreductase, EC 1.1.1.100
   H+ + NADPH + 14-methyl-3-oxo-pentadecanoyl-ACP ⇌ NADP + 14-methyl-3-hydroxy-pentadecanoyl-ACP  (cytosol)
   Genes: DS996351_1_161

48. 3-Hydroxyoctodecanoyl-ACP:NADP+ oxidoreductase, EC 1.1.1.100
   H+ + NADPH + 3-Oxooctodecanoyl-ACP ⇌ NADP + 3-Hydroxyoctodecanoyl-ACP  (cytosol)
   Genes: DS996351_1_161

49. Dodecanoyl-[acyl-carrier-protein] hydrolase, EC 3.1.2.21
   H2O + Dodecanoyl-ACP → H+ + ACP + ddca  (cytosol)
   Genes: DS996359_1_105 or DS996359_1_125 or DS996359_1_515
   KEGG R04014; MetaNetX MNXR108591

50. acyl-coenzyme A ligase, EC 6.2.1.2, 6.2.1.3
   ATP + CoA + ddca → PPi + H+ + AMP + Lauroyl-CoA  (cytosol)
   Genes: DS996354_1_40 or DS996359_1_150 or DS996359_1_69
   MetaNetX MNXR120051

51. (3R)-3-Hydroxypalmitoyl-[acyl-carrier protein] hydro-lyase, EC 4.2.1.59
   R-3-hydroxypalmitoyl-acyl-carrierprotein- ⇌ H2O + 2-Hexadecenoyl-[acyl-carrier protein]  (cytosol)
   Genes: DS996359_1_729

52. 3-oxoacyl-[acyl-carrier-protein] synthase (n-C12:1), EC 2.3.1.179, 2.3.1.41
   H+ + Malonyl-acyl-carrierprotein- + cis-dec-3-enoyl-[acyl-carrier protein] → CO2 + ACP + 3-oxo-cis-dodec-5-enoyl-[acyl-carrier protein]  (cytosol)
   Genes: DS996351_1_159

53. 3-oxoacyl-[acyl-carrier-protein] reductase (n-C12:1), EC 1.1.1.100
   H+ + NADPH + 3-oxo-cis-dodec-5-enoyl-[acyl-carrier protein] ⇌ NADP + (R)-3-hydroxy-cis-dodec-5-enoyl-[acyl-carrier protein]  (cytosol)
   Genes: DS996351_1_161

54. 3-hydroxyacyl-[acyl-carrier-protein] dehydratase (n-C12:1), EC 4.2.1.59
   (R)-3-hydroxy-cis-dodec-5-enoyl-[acyl-carrier protein] → H2O + trans-3-cis-5-dodecenoyl-[acyl-carrier protein]  (cytosol)
   Genes: DS996359_1_729

55. 3-oxoacyl-[acyl-carrier-protein] synthase (n-C14:1), EC 2.3.1.179, 2.3.1.41
   H+ + Malonyl-acyl-carrierprotein- + cis-dodec-5-enoyl-[acyl-carrier protein] → CO2 + ACP + 3-oxo-cis-myristol-7-eoyl-[acyl-carrier protein]  (cytosol)
   Genes: DS996351_1_159

56. 3-oxoacyl-[acyl-carrier-protein] reductase (n-C14:1), EC 1.1.1.100
   H+ + NADPH + 3-oxo-cis-myristol-7-eoyl-[acyl-carrier protein] ⇌ NADP + (R)-3-hydroxy-cis-myristol-7-eoyl-[acyl-carrier protein]  (cytosol)
   Genes: DS996351_1_161

57. 3-hydroxyacyl-[acyl-carrier-protein] dehydratase (n-C14:1), EC 4.2.1.59
   (R)-3-hydroxy-cis-myristol-7-eoyl-[acyl-carrier protein] → H2O + trans-3-cis-7-myristoleoyl-[acyl-carrier protein]  (cytosol)
   Genes: DS996359_1_729

58. 3-oxoacyl-[acyl-carrier-protein] synthase (n-C16:1), EC 2.3.1.179, 2.3.1.41
   H+ + Malonyl-acyl-carrierprotein- + Tetradecenoyl-ACP → CO2 + ACP + 3-oxo-cis-palm-9-eoyl-[acyl-carrier protein]  (cytosol)
   Genes: DS996351_1_159

59. 3-oxoacyl-[acyl-carrier-protein] reductase (n-C16:1), EC 1.1.1.100
   H+ + NADPH + 3-oxo-cis-palm-9-eoyl-[acyl-carrier protein] ⇌ NADP + (R)-3-hydroxy-cis-palm-9-eoyl-[acyl-carrier protein]  (cytosol)
   Genes: DS996351_1_161

60. 3-hydroxyacyl-[acyl-carrier-protein] dehydratase (n-C16:1), EC 4.2.1.59
   (R)-3-hydroxy-cis-palm-9-eoyl-[acyl-carrier protein] → H2O + trans-3-cis-9-palmitoleoyl-[acyl-carrier protein]  (cytosol)
   Genes: DS996359_1_729

61. 3-oxoacyl-[acyl-carrier-protein] synthase (n-C18:0), EC 2.3.1.179, 2.3.1.41
   H+ + Malonyl-acyl-carrierprotein- + Palmitoyl-ACP → CO2 + ACP + 3-Oxooctadecanoyl-[acyl-carrier protein]  (cytosol)
   Genes: DS996351_1_159

62. 3-oxoacyl-[acyl-carrier-protein] reductase (n-C18:0), EC 1.1.1.100
   H+ + NADPH + 3-Oxooctadecanoyl-[acyl-carrier protein] ⇌ NADP + R-3-Hydroxyoctadecanoyl-acyl-carrierprotein-  (cytosol)
   Genes: DS996351_1_161

63. 3-hydroxyacyl-[acyl-carrier-protein] dehydratase (n-C18:0), EC 4.2.1.59
   R-3-Hydroxyoctadecanoyl-acyl-carrierprotein- → H2O + trans-octadec-2-enoyl-[acyl-carrier protein]  (cytosol)
   Genes: DS996359_1_729
   KEGG R07764; MetaNetX MNXR94883

64. 3-oxoacyl-[acyl-carrier-protein] synthase (n-C18:1), EC 2.3.1.179, 2.3.1.41
   H+ + Malonyl-acyl-carrierprotein- + Hexadecenoyl-ACP → CO2 + ACP + 3-oxo-cis-vacc-11-enoyl-[acyl-carrier protein]  (cytosol)
   Genes: DS996351_1_159

65. 3-oxoacyl-[acyl-carrier-protein] reductase (n-C18:1), EC 1.1.1.100
   H+ + NADPH + 3-oxo-cis-vacc-11-enoyl-[acyl-carrier protein] ⇌ NADP + (R)-3-hydroxy-cis-vacc-11-enoyl-[acyl-carrier protein]  (cytosol)
   Genes: DS996351_1_161

66. 3-hydroxyacyl-[acyl-carrier-protein] dehydratase (n-C18:1), EC 4.2.1.59
   (R)-3-hydroxy-cis-vacc-11-enoyl-[acyl-carrier protein] → H2O + trans-3-cis-11-vacceoyl-[acyl-carrier protein]  (cytosol)
   Genes: DS996359_1_729

67. fatty-acyl-ACP hydrolase, EC 3.1.2.14
   H2O + Decanoyl-ACP → H+ + ACP + Decanoate  (cytosol)
   KEGG R08158; MetaNetX MNXR111735

68. fatty-acid--CoA ligase (decanoate), peroxisomal, EC 6.2.1.2, 6.2.1.3
   ATP + CoA + Decanoate → PPi + H+ + AMP + Decanoyl-CoA  (cytosol)
   Genes: DS996354_1_40 or DS996359_1_150 or DS996359_1_69
   MetaNetX MNXR118203

69. fatty-acyl-ACP hydrolase, EC 3.1.2.14
   H2O + Myristoyl-ACP → H+ + ACP + Myristic acid  (cytosol)
   KEGG R08159; MetaNetX MNXR111736

70. acyl-coenzyme A ligase, EC 6.2.1.2, 6.2.1.3
   ATP + CoA + Myristic acid → PPi + H+ + AMP + Myristoyl-CoA  (cytosol)
   Genes: DS996354_1_40 or DS996359_1_150 or DS996359_1_69

71. fatty-acyl-ACP hydrolase, EC 3.1.2.14
   H2O + Octanoyl-ACP → H+ + ACP + octanoate  (cytosol)
   KEGG R08157; MetaNetX MNXR111734

72. octanoyl-CoA ligase, EC 6.2.1.2, 6.2.1.3
   ATP + CoA + octanoate → PPi + H+ + AMP + Octanoyl-CoA  (cytosol)
   Genes: DS996354_1_40 or DS996359_1_150 or DS996359_1_69
   MetaNetX MNXR99205

73. fatty-acid-CoA ligase (decanoate transport via vectoral Co-A coupling), EC 6.2.1.2, 6.2.1.3
   ATP [cytosol] + CoA [cytosol] + H+ [extracellular space] + Decanoate [extracellular space] → PPi [cytosol] + 2 H+ [cytosol] + AMP [cytosol] + Decanoyl-CoA [cytosol]
   Genes: DS996354_1_40 or DS996359_1_150 or DS996359_1_69

74. fatty-acid-CoA ligase (dodecanoate transport via vectoral Co-A coupling), EC 6.2.1.2, 6.2.1.3
   ATP [cytosol] + CoA [cytosol] + H+ [extracellular space] + ddca [extracellular space] → PPi [cytosol] + 2 H+ [cytosol] + AMP [cytosol] + Lauroyl-CoA [cytosol]
   Genes: DS996354_1_40 or DS996359_1_150 or DS996359_1_69

75. fatty-acid-CoA ligase (tetradecanoate transport via vectoral Co-A coupling), EC 6.2.1.2, 6.2.1.3
   ATP [cytosol] + CoA [cytosol] + H+ [extracellular space] + Myristic acid [extracellular space] → PPi [cytosol] + 2 H+ [cytosol] + AMP [cytosol] + Myristoyl-CoA [cytosol]
   Genes: DS996354_1_40 or DS996359_1_150 or DS996359_1_69

76. fatty-acid-CoA ligase (tetradecenoate transport via vectoral Co-A coupling), EC 6.2.1.2, 6.2.1.3
   ATP [cytosol] + CoA [cytosol] + H+ [extracellular space] + tetradecenoate [extracellular space] → PPi [cytosol] + H+ [cytosol] + AMP [cytosol] + Tetradecenoyl-CoA [cytosol]
   Genes: DS996354_1_40 or DS996359_1_150 or DS996359_1_69

77. fatty-acid-CoA ligase (hexadecanoate transport via vectoral Co-A coupling), EC 6.2.1.2, 6.2.1.3
   ATP [cytosol] + CoA [cytosol] + H+ [extracellular space] + Palmitate [extracellular space] → PPi [cytosol] + 2 H+ [cytosol] + AMP [cytosol] + Palmitoyl-CoA [cytosol]
   Genes: DS996354_1_40 or DS996359_1_150 or DS996359_1_69

78. fatty-acid-CoA ligase (hexadecenoate transport via vectoral Co-A coupling), EC 6.2.1.2, 6.2.1.3
   ATP [cytosol] + CoA [cytosol] + H+ [extracellular space] + hexadecenoate [extracellular space] → PPi [cytosol] + H+ [cytosol] + AMP [cytosol] + Hexadecenoyl-CoA [cytosol]
   Genes: DS996354_1_40 or DS996359_1_150 or DS996359_1_69

79. fatty-acid-CoA ligase (octadecanoate transport via vectoral Co-A coupling), EC 6.2.1.2, 6.2.1.3
   ATP [cytosol] + CoA [cytosol] + H+ [extracellular space] + ocdca [extracellular space] → PPi [cytosol] + 2 H+ [cytosol] + AMP [cytosol] + strcoa [cytosol]
   Genes: DS996354_1_40 or DS996359_1_150 or DS996359_1_69

80. fatty-acid-CoA ligase (octadecenoate transport via vectoral Co-A coupling), EC 6.2.1.2, 6.2.1.3
   ATP [cytosol] + CoA [cytosol] + H+ [extracellular space] + octadecenoate [extracellular space] → PPi [cytosol] + H+ [cytosol] + AMP [cytosol] + Octadecenoyl-CoA [cytosol]
   Genes: DS996354_1_40 or DS996359_1_150 or DS996359_1_69

81. fatty-acid-CoA ligase (hexanoate transport via vectoral Co-A coupling), EC 6.2.1.2, 6.2.1.3
   ATP [cytosol] + CoA [cytosol] + H+ [extracellular space] + Hexanoate [extracellular space] → PPi [cytosol] + 2 H+ [cytosol] + AMP [cytosol] + Hexanoyl-CoA [cytosol]
   Genes: DS996354_1_40 or DS996359_1_150 or DS996359_1_69

82. fatty-acid-CoA ligase (octanoate transport via vectoral Co-A coupling), EC 6.2.1.2, 6.2.1.3
   ATP [cytosol] + CoA [cytosol] + H+ [extracellular space] + octanoate [extracellular space] → PPi [cytosol] + 2 H+ [cytosol] + AMP [cytosol] + Octanoyl-CoA [cytosol]
   Genes: DS996354_1_40 or DS996359_1_150 or DS996359_1_69

83. fatty-acid--CoA ligase (octadecynoate), EC 6.2.1.2, 6.2.1.3
   ATP + CoA + octadecynoate → PPi + AMP + Octadecynoyl-CoA  (cytosol)
   Genes: DS996354_1_40 or DS996359_1_150 or DS996359_1_69

84. fatty-acyl-ACP hydrolase, EC 3.1.2.14
   H2O + Octadecanoyl-ACP → H+ + ACP + ocdca  (cytosol)

85. acyl-coenzyme A ligase, EC 6.2.1.2, 6.2.1.3
   ATP + CoA + ocdca → PPi + H+ + AMP + strcoa  (cytosol)
   Genes: DS996354_1_40 or DS996359_1_150 or DS996359_1_69
   MetaNetX MNXR99164

86. fatty-acid--CoA ligase (Iso-C16:1), EC 6.2.1.2, 6.2.1.3
   ATP + CoA + Fatty acid (Iso-C16:1) ⇌ PPi + H+ + AMP + Iso-C16:1 CoA  (cytosol)
   Genes: DS996354_1_40 or DS996359_1_150 or DS996359_1_69

87. fatty-acid--CoA ligase (anteiso-C17:1), EC 6.2.1.2, 6.2.1.3
   ATP + CoA + Fatty acid (Anteiso-C17:1) ⇌ PPi + H+ + AMP + Anteiso-C17:1 CoA  (cytosol)
   Genes: DS996354_1_40 or DS996359_1_150 or DS996359_1_69

88. fatty-acid--CoA ligase (Iso-C17:1), EC 6.2.1.2, 6.2.1.3
   ATP + CoA + Fatty acid (Iso-C17:1) ⇌ PPi + H+ + AMP + Iso-C17:1 CoA  (cytosol)
   Genes: DS996354_1_40 or DS996359_1_150 or DS996359_1_69

89. fatty-acid--CoA ligase (Iso-C14:0), EC 6.2.1.2, 6.2.1.3
   ATP + CoA + fa1 → PPi + AMP + Iso-C14:0 CoA  (cytosol)
   Genes: DS996354_1_40 or DS996359_1_150 or DS996359_1_69

90. fatty-acid--CoA ligase (anteiso-C15:0), EC 6.2.1.2, 6.2.1.3
   ATP + CoA + fa4 → PPi + AMP + Anteiso-C15:0 CoA  (cytosol)
   Genes: DS996354_1_40 or DS996359_1_150 or DS996359_1_69

91. fatty-acid--CoA ligase (Iso-C15:0), EC 6.2.1.2, 6.2.1.3
   ATP + CoA + fa3 → PPi + AMP + Iso-C15:0 CoA  (cytosol)
   Genes: DS996354_1_40 or DS996359_1_150 or DS996359_1_69

92. fatty-acid--CoA ligase (Iso-C16:0), EC 6.2.1.2, 6.2.1.3
   ATP + CoA + fa6 → PPi + AMP + Iso-C16:0 CoA  (cytosol)
   Genes: DS996354_1_40 or DS996359_1_150 or DS996359_1_69

93. fatty-acid--CoA ligase (Iso-C17:0), EC 6.2.1.2, 6.2.1.3
   ATP + CoA + fa11 → PPi + AMP + Iso-C17:0 CoA  (cytosol)
   Genes: DS996354_1_40 or DS996359_1_150 or DS996359_1_69

94. rxn11700, EC 3.1.2.14
   H2O + Stearoyl-[acyl-carrier protein] → H+ + ACP + ocdca  (cytosol)
   KEGG R08163; MetaNetX MNXR111740

95. acyl coa transferase (c18:1(c9)), EC 6.2.1.2, 6.2.1.3
   ATP + CoA + Oleate → PPi + H+ + AMP + cis-octadec-9-enoyl-coa  (cytosol)
   Genes: DS996354_1_40 or DS996359_1_150 or DS996359_1_69
   MetaNetX MNXR122919

96. b-ketoacyl synthetase (Iso-C14:0), EC 2.3.1.179, 2.3.1.41
   12 H+ + 8 NADPH + 4 Malonyl-acyl-carrierprotein- + Iso-C6:0 ACP → 4 H2O + 4 CO2 + 8 NADP + 4 ACP + Iso-C14:0 ACP  (cytosol)
   Genes: DS996351_1_159

97. b-ketoacyl synthetase (Iso-C15:0), EC 2.3.1.179, 2.3.1.41
   12 H+ + 8 NADPH + 4 Malonyl-acyl-carrierprotein- + Iso-C7:0 ACP → 4 H2O + 4 CO2 + 8 NADP + 4 ACP + iso-C15:0 ACP  (cytosol)
   Genes: DS996351_1_159

98. b-ketoacyl synthetase (C15:0), EC 2.3.1.179, 2.3.1.41
   15 H+ + 10 NADPH + 5 Malonyl-acyl-carrierprotein- + Fatty Acid (n-C5:0 ACP) → 5 H2O + 5 CO2 + 10 NADP + 5 ACP + pentadecanoyl-ACP (n-C15:0ACP)  (cytosol)
   Genes: DS996351_1_159

99. b-ketoacyl synthetase (Iso-C16:0), EC 2.3.1.179, 2.3.1.41
   15 H+ + 10 NADPH + 5 Malonyl-acyl-carrierprotein- + Iso-C6:0 ACP → 5 H2O + 5 CO2 + 10 NADP + 5 ACP + Iso-C16:0 ACP  (cytosol)
   Genes: DS996351_1_159

100. b-ketoacyl synthetase (C17:0), EC 2.3.1.179, 2.3.1.41
   18 H+ + 12 NADPH + 6 Malonyl-acyl-carrierprotein- + Fatty Acid (n-C5:0 ACP) → 6 H2O + 6 CO2 + 12 NADP + 6 ACP + heptadecanoyl-ACP (n-C17:0ACP)  (cytosol)
   Genes: DS996351_1_159